One subsystem of Model Exported from COBRA Toolbox (emilpaulitz/PCM), a genome-scale metabolic model of an organism or community that the file does not name: 8 reactions and 5 genes.

1. 4-hydroxyphenylpyruvate:oxygen oxidoreductase (hydroxylating,decarboxylating); 1.13.11.27
   O2, oxygen + 3-(4-Hydroxyphenyl)pyruvate → CO2, carbon dioxide + Homogentisate  (chloroplast)
   Genes: At1g06570
   Rhea 16189, 16190; KEGG R02521; MetaNetX MNXR94843

2. phytyl-diphosphate:homogentisate phytyltransferase (decarboxylating), EC 2.5.1.115
   [PR010401] Phytyl_diphosphate + Homogentisate → CO2, carbon dioxide + Diphosphate, Pyrophosphate + 2-Methyl-6-phytylquinol  (chloroplast)
   Genes: At2g18950
   Rhea 37975, 37976; KEGG R07500; MetaNetX MNXR145202
   Note: Imported from aragem model, gpr from Uniprot

3. S-adenosyl-L-methionine:2-methyl-6-phytyl-1,4-benzoquinol C3-methyltransferase, EC 2.1.1.295
   S-Adenosylmethionine + 2-Methyl-6-phytylquinol ⇌ Adenosylhomocysteine + H+, proton + 2,3-Dimethyl-5-phytylquinol  (chloroplast)
   Genes: At3g63410
   Rhea 37979, 37980; KEGG R07501; MetaNetX MNXR198492

4. rxn07339
   S-Adenosylmethionine + beta-Tocopherol ⇌ Adenosylhomocysteine + H+, proton + alpha-Tocopherol  (chloroplast)
   KEGG R07508; MetaNetX MNXR111129
   Note: Enzyme not yet characterized but beta-tocopherol can be produced and alpha-tocopherol is the most active vitamin E

5. gamma-tocopherol lyase (decyclizing), EC 5.5.1.24
   2,3-Dimethyl-5-phytylquinol ⇌ gamma-Tocopherol  (chloroplast)
   Genes: At4g32770
   Rhea 37983, 37984; KEGG R07502; MetaNetX MNXR146509

6. S-adenosyl-L-methionine:gamma-tocopherol 5-O-methyltransferase, EC 2.1.1.95
   S-Adenosylmethionine + gamma-Tocopherol → Adenosylhomocysteine + H+, proton + alpha-Tocopherol  (chloroplast)
   Genes: At1g64970
   Rhea 24012, 24013; KEGG R07236; MetaNetX MNXR146572
   Note: Imported from aragem model, gpr from Uniprot

7. delta-tocopherol lyase (decyclizing), EC 5.5.1.24
   2-Methyl-6-phytylquinol ⇌ delta-Tocopherol  (chloroplast)
   Genes: At4g32770
   Rhea 37987, 37988; KEGG R07503; MetaNetX MNXR195590

8. S-adenosyl-L-methionine:delta-tocopherol 5-O-methyltransferase, EC 2.1.1.95
   S-Adenosylmethionine + delta-Tocopherol → Adenosylhomocysteine + H+, proton + beta-Tocopherol  (chloroplast)
   Genes: At1g64970
   Rhea 37991, 37992; KEGG R07504; MetaNetX MNXR188926
   Note: Imported from aragem model, gpr from Uniprot

Subsystem: MetaCyc:vitamin E biosynthesis (tocopherols)